# Metabolic pathways - Acholeplasma hippikon (part 2 of 3)
KEGG pathway ahk01100
Organism: Acholeplasma hippikon (Prokaryotes > Bacteria > Mycoplasmatota > Acholeplasma)
The steps and any description are KEGG's general ones. This genome's genes are matched to them by orthology.
Only part of this genome's gene assignments is listed here.

## Pyrimidine ribonucleotide biosynthesis, UMP => UDP/UTP,CDP/CTP (module M00052, partly present)
3. UTP <=> CTP. ATP + UTP + Ammonia <=> ADP + Orthophosphate + CTP (R00571, EC 6.3.4.2). Catalysed by CTP synthase: pyrG (NCTC10172_01107). Alternatively: ATP + UTP + L-Glutamine + H2O <=> ADP + Orthophosphate + CTP + L-Glutamate (R00573, EC 6.3.4.2). Catalysed by CTP synthase: pyrG.
4. CTP <=> CDP. Reaction R00570.

## UDP-GlcNAc biosynthesis, prokaryotes, Fru-6P => UDP-GlcNAc (module M00909, partly present)
1. D-Fructose 6-phosphate <=> D-Glucosamine 6-phosphate. Reaction R00768.
2. D-Glucosamine 6-phosphate <=> alpha-D-Glucosamine 1-phosphate. alpha-D-Glucosamine 1-phosphate <=> D-Glucosamine 6-phosphate (R02060, EC 5.4.2.10). Catalysed by phosphoglucosamine mutase: glmM (NCTC10172_01345).
3. alpha-D-Glucosamine 1-phosphate <=> N-Acetyl-alpha-D-glucosamine 1-phosphate. Acetyl-CoA + alpha-D-Glucosamine 1-phosphate <=> CoA + N-Acetyl-alpha-D-glucosamine 1-phosphate (R05332, EC 2.3.1.157). Catalysed by bifunctional UDP-N-acetylglucosamine pyrophosphorylase / glucosamine-1-phosphate N-acetyltransferase: glmU (NCTC10172_01346).
4. N-Acetyl-alpha-D-glucosamine 1-phosphate <=> UDP-N-acetyl-alpha-D-glucosamine. UTP + N-Acetyl-alpha-D-glucosamine 1-phosphate <=> Diphosphate + UDP-N-acetyl-alpha-D-glucosamine (R00416, EC 2.7.7.23). Catalysed by bifunctional UDP-N-acetylglucosamine pyrophosphorylase / glucosamine-1-phosphate N-acetyltransferase: glmU.

## Polyamine biosynthesis, arginine => agmatine => putrescine => spermidine (module M00133, partly present)
1. L-Arginine <=> Agmatine. L-Arginine <=> Agmatine + CO2 (R00566, EC 4.1.1.19). Catalysed by arginine decarboxylase: speA (NCTC10172_01163).
2. Agmatine <=> Putrescine. Agmatine + H2O <=> Putrescine + Urea (R01157, EC 3.5.3.11). Catalysed by agmatinase: speB (NCTC10172_01164).
3. New starting compound: S-Adenosyl-L-methionine <=> S-Adenosylmethioninamine. Reaction R00178.
4. S-Adenosylmethioninamine + Putrescine <=> Spermidine. Reaction R01920.

## Galactose degradation, Leloir pathway, galactose => alpha-D-glucose-1P (module M00632, partly present)
1. D-Galactose <=> alpha-D-Galactose (R10619, EC 5.1.3.3). Catalysed by aldose 1-epimerase: galM (NCTC10172_01347).
2. alpha-D-Galactose <=> alpha-D-Galactose 1-phosphate. Reaction R01092.
3. alpha-D-Galactose 1-phosphate + UDP-glucose <=> UDP-alpha-D-galactose + D-Glucose 1-phosphate. Reaction R00955.
4. UDP-alpha-D-galactose <=> UDP-glucose. UDP-glucose <=> UDP-alpha-D-galactose (R00291, EC 5.1.3.2). Catalysed by UDP-glucose 4-epimerase: galE_1 (NCTC10172_00037).

## Guanine ribonucleotide degradation, GMP => Urate (module M00959, partly present)
1. GMP <=> Guanosine. GMP + H2O <=> Guanosine + Orthophosphate (R01227, EC 3.1.3.5). Catalysed by 5'/3'-nucleotidase: surE (NCTC10172_00393); 5'-nucleotidase / UDP-sugar diphosphatase: yhcR (NCTC10172_00495).
2. Guanosine <=> Guanine. Guanosine + Orthophosphate <=> Guanine + alpha-D-Ribose 1-phosphate (R02147, EC 2.4.2.1). Catalysed by purine-nucleoside phosphorylase: deoD_1 (NCTC10172_00390).
3. Guanine <=> Xanthine. Reaction R01676.
4. Xanthine <=> Urate. Reaction R02103 or R02107.

## Further reactions
3-Oxohexanoyl-CoA <=> Butanoyl-CoA + Acetyl-CoA. Acetyl-CoA + Butanoyl-CoA <=> CoA + 3-Oxohexanoyl-CoA (R01177, EC 2.3.1.9). Catalysed by acetyl-CoA C-acetyltransferase: thlA_1, thlA_2.
trans,trans-Farnesyl diphosphate <=> Presqualene diphosphate. 2 trans,trans-Farnesyl diphosphate <=> Diphosphate + Presqualene diphosphate (R00702, EC 2.5.1.96). Catalysed by 4,4'-diapophytoene synthase: crtM (NCTC10172_00272).
Catechol <=> 2-Hydroxymuconate semialdehyde. Catechol + Oxygen <=> 2-Hydroxymuconate semialdehyde (R00816, EC 1.13.11.2). Catalysed by catechol 2,3-dioxygenase: catE (NCTC10172_00104).
Acetaldehyde <=> Acetyl-CoA. Acetaldehyde + CoA + NAD+ <=> Acetyl-CoA + NADH + H+ (R00228, EC 1.2.1.10). Catalysed by acetaldehyde dehydrogenase / alcohol dehydrogenase: adhE (NCTC10172_00873).
4-Methylcatechol <=> 2-Hydroxy-5-methyl-cis,cis-muconic semialdehyde. 4-Methylcatechol + Oxygen <=> 2-Hydroxy-5-methyl-cis,cis-muconic semialdehyde (R05295, EC 1.13.11.2). Catalysed by catechol 2,3-dioxygenase: catE.
D-Erythrose 4-phosphate + Glycerone phosphate <=> Sedoheptulose 1,7-bisphosphate. Sedoheptulose 1,7-bisphosphate <=> Glycerone phosphate + D-Erythrose 4-phosphate (R01829, EC 4.1.2.13). Catalysed by fructose-bisphosphate aldolase, class II: fba.
Dihydropteroate <=> Dihydrofolate. ATP + Dihydropteroate + L-Glutamate <=> ADP + Orthophosphate + Dihydrofolate (R02237, EC 6.3.2.12, 6.3.2.17). Catalysed by dihydrofolate synthase / folylpolyglutamate synthase: fgs (NCTC10172_00295).
Dihydrofolate <=> Tetrahydrofolate. Tetrahydrofolate + NAD+ <=> Dihydrofolate + NADH + H+ (R00936, EC 1.5.1.3). Catalysed by dihydrofolate reductase: dfrA (NCTC10172_00383).
Dihydrofolate <=> Tetrahydrofolate. Tetrahydrofolate + NADP+ <=> Dihydrofolate + NADPH + H+ (R00939, EC 1.5.1.3). Catalysed by dihydrofolate reductase: dfrA.
L-Methionine <=> S-Adenosyl-L-methionine. Orthophosphate + Diphosphate + S-Adenosyl-L-methionine <=> ATP + L-Methionine + H2O (R00177, EC 2.5.1.6). Catalysed by S-adenosylmethionine synthetase: metK (NCTC10172_00686).
5'-Methylthioadenosine <=> 5-Methylthio-D-ribose. 5'-Methylthioadenosine + H2O <=> Adenine + 5-Methylthio-D-ribose (R01401, EC 3.2.2.9). Catalysed by adenosylhomocysteine nucleosidase: pfs (NCTC10172_01292).
1-(5'-Phosphoribosyl)-5-amino-4-(N-succinocarboxamide)-imidazole <=> 1-(5'-Phosphoribosyl)-5-amino-4-imidazolecarboxamide. 1-(5'-Phosphoribosyl)-5-amino-4-(N-succinocarboxamide)-imidazole <=> Fumarate + 1-(5'-Phosphoribosyl)-5-amino-4-imidazolecarboxamide (R04559, EC 4.3.2.2). Catalysed by adenylosuccinate lyase: purB.
15-cis-Phytoene <=> all-trans-Phytofluene. 15-cis-Phytoene + Acceptor <=> all-trans-Phytofluene + Reduced acceptor (R09692, EC 1.3.99.28, 1.3.99.29, 1.3.99.31). Catalysed by phytoene desaturase: crtN (NCTC10172_00271).
all-trans-Phytofluene <=> all-trans-zeta-Carotene. all-trans-Phytofluene + Acceptor <=> all-trans-zeta-Carotene + Reduced acceptor (R04787, EC 1.3.99.28, 1.3.99.29, 1.3.99.31). Catalysed by phytoene desaturase: crtN.
all-trans-zeta-Carotene <=> all-trans-Neurosporene. all-trans-zeta-Carotene + Reduced acceptor + Oxygen <=> all-trans-Neurosporene + 2 H2O + Acceptor (R04798, EC 1.3.99.26, 1.3.99.28, 1.3.99.31). Catalysed by phytoene desaturase: crtN.
all-trans-Neurosporene <=> Lycopene. all-trans-Neurosporene + Reduced acceptor + Oxygen <=> Lycopene + Acceptor + 2 H2O (R04800, EC 1.3.99.26, 1.3.99.31). Catalysed by phytoene desaturase: crtN.
3-Methyl-2-oxobutanoic acid <=> L-Valine. L-Valine + 2-Oxoglutarate <=> 3-Methyl-2-oxobutanoic acid + L-Glutamate (R01214, EC 2.6.1.42). Catalysed by branched-chain amino acid aminotransferase: ilvE (NCTC10172_01277).
(S)-3-Methyl-2-oxopentanoic acid <=> L-Isoleucine. L-Isoleucine + 2-Oxoglutarate <=> (S)-3-Methyl-2-oxopentanoic acid + L-Glutamate (R02199, EC 2.6.1.42). Catalysed by branched-chain amino acid aminotransferase: ilvE.
L-Glutamate <=> L-Glutamyl-tRNA(Glu). tRNA(Glu) + L-Glutamate + ATP <=> L-Glutamyl-tRNA(Glu) + Diphosphate + AMP (R05578, EC 6.1.1.24). Catalysed by nondiscriminating glutamyl-tRNA synthetase: gltX (NCTC10172_00958).
Coproporphyrinogen III <=> Protoporphyrinogen IX. Coproporphyrinogen III + 2 S-Adenosyl-L-methionine <=> Protoporphyrinogen IX + 2 CO2 + 2 L-Methionine + 2 5'-Deoxyadenosine (R06895, EC 1.3.98.3). Catalysed by oxygen-independent coproporphyrinogen III oxidase: hemN (NCTC10172_00370).
Uridine <=> alpha-D-Ribose 1-phosphate. Uridine + Orthophosphate <=> Uracil + alpha-D-Ribose 1-phosphate (R01876, EC 2.4.2.2). Catalysed by pyrimidine-nucleoside phosphorylase: pdp (NCTC10172_00376).
GTP <=> 2,5-Diamino-6-(5-phospho-D-ribosylamino)pyrimidin-4(3H)-one. GTP + 4 H2O <=> Formate + 2,5-Diamino-6-(5-phospho-D-ribosylamino)pyrimidin-4(3H)-one + 2 Orthophosphate (R00425, EC 3.5.4.25). Catalysed by 3,4-dihydroxy 2-butanone 4-phosphate synthase / GTP cyclohydrolase II: ribBA (NCTC10172_00704).
5-Amino-6-(5'-phospho-D-ribitylamino)uracil <=> 5-Amino-6-(1-D-ribitylamino)uracil. 5-Amino-6-(5'-phospho-D-ribitylamino)uracil + H2O <=> 5-Amino-6-(1-D-ribitylamino)uracil + Orthophosphate (R07280, EC 3.1.3.104). Catalysed by 5-amino-6-(5-phospho-D-ribitylamino)uracil phosphatase: yhaX (NCTC10172_00676).
D-Ribulose 5-phosphate <=> L-3,4-Dihydroxybutan-2-one 4-phosphate. D-Ribulose 5-phosphate <=> L-3,4-Dihydroxybutan-2-one 4-phosphate + Formate (R07281, EC 4.1.99.12). Catalysed by 3,4-dihydroxy 2-butanone 4-phosphate synthase / GTP cyclohydrolase II: ribBA.
Riboflavin <=> FMN. ATP + Riboflavin <=> ADP + FMN (R00549, EC 2.7.1.26). Catalysed by riboflavin kinase / FMN adenylyltransferase: ribF (NCTC10172_00514).
FMN <=> FAD. ATP + FMN <=> Diphosphate + FAD (R00161, EC 2.7.7.2). Catalysed by riboflavin kinase / FMN adenylyltransferase: ribF.
Adenylyl-[sulfur-carrier protein] <=> Thiocarboxy-[sulfur-carrier protein]. [Enzyme]-S-sulfanylcysteine + Adenylyl-[sulfur-carrier protein] + Reduced acceptor <=> AMP + Thiocarboxy-[sulfur-carrier protein] + [Enzyme]-cysteine + Acceptor (R07461, EC 2.8.1.4). Catalysed by tRNA uracil 4-sulfurtransferase: thiI (NCTC10172_01244).
Nicotinate D-ribonucleotide <=> Deamino-NAD+. ATP + Nicotinate D-ribonucleotide <=> Diphosphate + Deamino-NAD+ (R03005, EC 2.7.7.18). Catalysed by nicotinate-nucleotide adenylyltransferase: nadD (NCTC10172_00307).
Deamino-NAD+ <=> NAD+. ATP + Deamino-NAD+ + L-Glutamine + H2O <=> AMP + Diphosphate + NAD+ + L-Glutamate (R00257, EC 6.3.5.1). Catalysed by NAD+ synthase (glutamine-hydrolysing): nadE (NCTC10172_00308).
L-Leucine <=> 4-Methyl-2-oxopentanoate. L-Leucine + 2-Oxoglutarate <=> 4-Methyl-2-oxopentanoate + L-Glutamate (R01090, EC 2.6.1.42). Catalysed by branched-chain amino acid aminotransferase: ilvE.
Enzyme N6-(dihydrolipoyl)lysine <=> Enzyme N6-(lipoyl)lysine. Enzyme N6-(dihydrolipoyl)lysine + NAD+ <=> Enzyme N6-(lipoyl)lysine + NADH + H+ (R07618, EC 1.8.1.4). Catalysed by dihydrolipoyl dehydrogenase: pdhD.
D-Fructose 6-phosphate <=> D-Mannose 6-phosphate. D-Mannose 6-phosphate <=> D-Fructose 6-phosphate (R00772, EC 5.3.1.8). Catalysed by mannose-6-phosphate isomerase: gmuF_2 (NCTC10172_01396).
Anthraniloyl-CoA <=> 2-Methylquinolin-4-ol. Anthraniloyl-CoA + 2 Malonyl-CoA <=> 2-Methylquinolin-4-ol + 3 CO2 + 3 CoA (R12049, EC 2.3.1.-). Catalysed by acyl carrier protein: acpP_1 (NCTC10172_00162), acpP_2 (NCTC10172_00875).
Pantetheine 4'-phosphate <=> Dephospho-CoA. ATP + Pantetheine 4'-phosphate <=> Diphosphate + Dephospho-CoA (R03035, EC 2.7.7.3). Catalysed by pantetheine-phosphate adenylyltransferase: coaD (NCTC10172_00697).
IMP <=> Inosine. IMP + H2O <=> Inosine + Orthophosphate (R01126, EC 3.1.3.5). Catalysed by 5'/3'-nucleotidase: surE; 5'-nucleotidase / UDP-sugar diphosphatase: yhcR.
AMP <=> Adenosine. AMP + H2O <=> Adenosine + Orthophosphate (R00183, EC 3.1.3.5). Catalysed by 5'/3'-nucleotidase: surE; 5'-nucleotidase / UDP-sugar diphosphatase: yhcR.
Inosine <=> Hypoxanthine. Inosine + Orthophosphate <=> Hypoxanthine + alpha-D-Ribose 1-phosphate (R01863, EC 2.4.2.1). Catalysed by purine-nucleoside phosphorylase: deoD_1.
Thiamin monophosphate <=> Thiamine. Thiamin monophosphate + H2O <=> Thiamine + Orthophosphate (R02135, EC 3.1.3.100). Catalysed by ribosome biogenesis GTPase / thiamine phosphate phosphatase: engC (NCTC10172_00861).
Thiamine <=> Thiamin diphosphate. ATP + Thiamine <=> AMP + Thiamin diphosphate (R00619, EC 2.7.6.2). Catalysed by thiamine pyrophosphokinase: thiN (NCTC10172_00859).
2-trans,6-trans-Farnesal <=> Farnesoic acid. 2-trans,6-trans-Farnesal + NAD+ + H2O <=> Farnesoic acid + NADH + H+ (R08146, EC 1.2.1.3). Catalysed by aldehyde dehydrogenase (NAD+): calB (NCTC10172_00158).
S-Adenosyl-L-homocysteine <=> S-Ribosyl-L-homocysteine. S-Adenosyl-L-homocysteine + H2O <=> S-Ribosyl-L-homocysteine + Adenine (R00194, EC 3.2.2.9). Catalysed by adenosylhomocysteine nucleosidase: pfs.
Ammonia <=> L-Glutamine. ATP + L-Glutamate + Ammonia <=> ADP + Orthophosphate + L-Glutamine (R00253, EC 6.3.1.2). Catalysed by glutamine synthetase: glnA (NCTC10172_01348).
Pantothenate <=> D-4'-Phosphopantothenate. ATP + Pantothenate <=> ADP + D-4'-Phosphopantothenate (R03018, EC 2.7.1.33). Catalysed by type III pantothenate kinase: coaX (NCTC10172_00555).
L-Serine <=> Pyruvate. L-Serine <=> Pyruvate + Ammonia (R00220, EC 4.3.1.17). Catalysed by L-serine dehydratase: sdaA (NCTC10172_00849).
3-Aminopropanal <=> beta-Alanine. 3-Aminopropanal + NAD+ + H2O <=> beta-Alanine + NADH + H+ (R00904, EC 1.2.1.3). Catalysed by aldehyde dehydrogenase (NAD+): calB.
GMP <=> GDP. ATP + GMP <=> ADP + GDP (R00332, EC 2.7.4.8). Catalysed by guanylate kinase: gmk (NCTC10172_00747).
N4-Acetylaminobutanal <=> 4-Acetamidobutanoate. N4-Acetylaminobutanal + NAD+ + H2O <=> 4-Acetamidobutanoate + NADH + H+ (R05050, EC 1.2.1.3). Catalysed by aldehyde dehydrogenase (NAD+): calB.
(S)-1-Pyrroline-5-carboxylate <=> L-Proline. L-Proline + NADP+ <=> (S)-1-Pyrroline-5-carboxylate + NADPH + H+ (R01251, EC 1.5.1.2). Catalysed by pyrroline-5-carboxylate reductase: proC (NCTC10172_00327).
1-Acyl-sn-glycerol 3-phosphate <=> Phosphatidate. Phosphatidate + CoA <=> 1-Acyl-sn-glycerol 3-phosphate + Acyl-CoA (R02241, EC 2.3.1.51). Catalysed by 1-acyl-sn-glycerol-3-phosphate acyltransferase: plsC (NCTC10172_00382).
2,5-Dioxopentanoate <=> 2-Oxoglutarate. 2,5-Dioxopentanoate + NADP+ + H2O <=> 2-Oxoglutarate + NADPH + H+ (R00264, EC 1.2.1.3). Catalysed by aldehyde dehydrogenase (NAD+): calB.
(S)-1-Pyrroline-5-carboxylate <=> L-Proline. L-Proline + NAD+ <=> (S)-1-Pyrroline-5-carboxylate + NADH + H+ (R01248, EC 1.5.1.2). Catalysed by pyrroline-5-carboxylate reductase: proC.
1,6-Anhydro-N-acetyl-beta-muramate <=> N-Acetylmuramic acid 6-phosphate. ATP + 1,6-Anhydro-N-acetyl-beta-muramate + H2O <=> ADP + N-Acetylmuramic acid 6-phosphate (R12755, EC 2.7.1.170). Catalysed by anhydro-N-acetylmuramic acid kinase: anmK (NCTC10172_00844).
Prephenate <=> Phenylpyruvate. Prephenate <=> Phenylpyruvate + H2O + CO2 (R01373, EC 4.2.1.51). Catalysed by prephenate dehydratase: pheA (NCTC10172_00313).
Prephenate <=> 3-(4-Hydroxyphenyl)pyruvate. Prephenate + NAD+ <=> 3-(4-Hydroxyphenyl)pyruvate + CO2 + NADH + H+ (R01728, EC 1.3.1.12). Catalysed by prephenate dehydrogenase: tyrC (NCTC10172_00902).
alpha-D-Glucose 6-phosphate <=> D-Glucose 1-phosphate. D-Glucose 1-phosphate <=> alpha-D-Glucose 6-phosphate (R00959, EC 5.4.2.2). Catalysed by phosphoglucomutase: pgcA.
Phosphatidate <=> CDP-diacylglycerol. CTP + Phosphatidate <=> Diphosphate + CDP-diacylglycerol (R01799, EC 2.7.7.41). Catalysed by phosphatidate cytidylyltransferase: cdsA (NCTC10172_01279).
L-Arogenate <=> L-Phenylalanine. L-Arogenate <=> L-Phenylalanine + H2O + CO2 (R00691, EC 4.2.1.51). Catalysed by prephenate dehydratase: pheA.
D-Ribose 5-phosphate <=> 5-Phospho-alpha-D-ribose 1-diphosphate. ATP + D-Ribose 5-phosphate <=> AMP + 5-Phospho-alpha-D-ribose 1-diphosphate (R01049, EC 2.7.6.1). Catalysed by ribose-phosphate pyrophosphokinase: prs (NCTC10172_01066).
2-Oxoadipate <=> Glutaryl-CoA. 2-Oxoadipate + CoA + NAD+ <=> Glutaryl-CoA + CO2 + NADH + H+ (R01933, EC 1.2.1.-). Catalysed by dihydrolipoyl dehydrogenase: pdhD.
Presqualene diphosphate <=> 4,4'-Diapophytoene. Presqualene diphosphate <=> 4,4'-Diapophytoene + Diphosphate (R09793, EC 2.5.1.96). Catalysed by 4,4'-diapophytoene synthase: crtM.
Malonyl-[acyl-carrier protein] + Hexadecanoyl-[acp] <=> 3-Oxostearoyl-[acp]. Hexadecanoyl-[acp] + Malonyl-[acyl-carrier protein] <=> 3-Oxostearoyl-[acp] + Acyl-carrier protein + CO2 (R07762, EC 2.3.1.179). Catalysed by 3-oxoacyl-[acyl-carrier-protein] synthase II: fabF.
3-Oxostearoyl-[acp] <=> (3R)-3-Hydroxyoctadecanoyl-[acyl-carrier protein]. 3-Oxostearoyl-[acp] + NADPH + H+ <=> (3R)-3-Hydroxyoctadecanoyl-[acyl-carrier protein] + NADP+ (R07763, EC 1.1.1.100). Catalysed by 3-oxoacyl-[acyl-carrier protein] reductase: fabG_1, fabG_2.
(3R)-3-Hydroxyoctadecanoyl-[acyl-carrier protein] <=> (2E)-Octadecenoyl-[acp]. (3R)-3-Hydroxyoctadecanoyl-[acyl-carrier protein] <=> (2E)-Octadecenoyl-[acp] + H2O (R07764, EC 2.3.1.-, 4.2.1.-). Catalysed by 3-hydroxyacyl-[acyl-carrier-protein] dehydratase: fabZ.
(2E)-Octadecenoyl-[acp] <=> Octadecanoyl-[acyl-carrier protein]. (2E)-Octadecenoyl-[acp] + NADH + H+ <=> Octadecanoyl-[acyl-carrier protein] + NAD+ (R07765, EC 1.3.1.9). Catalysed by enoyl-[acyl-carrier protein] reductase II: NCTC10172_00168.
Octanoic acid <=> [Lipoyl-carrier protein E2]-N6-octanoyl-L-lysine. ATP + Octanoic acid + Lipoyl-carrier protein E2 <=> [Lipoyl-carrier protein E2]-N6-octanoyl-L-lysine + AMP + Diphosphate (R12429, EC 6.3.1.20). Catalysed by lipoate---protein ligase: lplA_1 (NCTC10172_00302), lplA_2 (NCTC10172_01173).
CoA <=> Acyl-carrier protein. CoA + Apo-[acyl-carrier protein] <=> Adenosine 3',5'-bisphosphate + Acyl-carrier protein (R01625, EC 2.7.8.7). Catalysed by holo-[acyl-carrier protein] synthase: acpS (NCTC10172_01155).
Propanoyl-CoA <=> Propanoyl phosphate. Propanoyl-CoA + Orthophosphate <=> Propanoyl phosphate + CoA (R00921, EC 2.3.1.8). Catalysed by putative phosphotransacetylase: pduL.
Acetaldehyde <=> Acetate. Acetaldehyde + NAD+ + H2O <=> Acetate + NADH + H+ (R00710, EC 1.2.1.3). Catalysed by aldehyde dehydrogenase (NAD+): calB.
Pyruvate <=> Acetyl-CoA. Pyruvate + CoA + NAD+ <=> Acetyl-CoA + CO2 + NADH + H+ (R00209, EC 1.2.1.104). Catalysed by pyruvate dehydrogenase E1 component subunit alpha: pdhA (NCTC10172_01167); pyruvate dehydrogenase E1 component subunit beta: pdhB (NCTC10172_01168); dihydrolipoyl dehydrogenase: pdhD; pyruvate dehydrogenase E2 component (dihydrolipoyllysine-residue acetyltransferase): pdhC (NCTC10172_01169).
Pyruvate <=> Acetyl-CoA. Acetyl-CoA + Formate <=> CoA + Pyruvate (R00212, EC 2.3.1.54). Catalysed by formate C-acetyltransferase: pflB (NCTC10172_01058).
Pyruvate <=> (S)-Lactate. (S)-Lactate + NAD+ <=> Pyruvate + NADH + H+ (R00703, EC 1.1.1.27). Catalysed by L-lactate dehydrogenase: ldh (NCTC10172_00291).
Pyruvate <=> (R)-Lactate. (R)-Lactate + 2 NAD+ + 2 Reduced ferredoxin <=> Pyruvate + 2 NADH + 2 Oxidized ferredoxin (R13049, EC 1.1.1.436). Catalysed by lactate dehydrogenase (NAD+,ferredoxin) subunit LctD: NCTC10172_00846.
Pyruvate <=> (S)-Lactate. (S)-Lactate + 2 NAD+ + 2 Reduced ferredoxin <=> Pyruvate + 2 NADH + 2 Oxidized ferredoxin (R13050, EC 1.1.1.436). Catalysed by lactate dehydrogenase (NAD+,ferredoxin) subunit LctD: NCTC10172_00846.
Phosphoenolpyruvate <=> Pyruvate. Nucleoside triphosphate + Pyruvate <=> NDP + Phosphoenolpyruvate (R02320, EC 2.7.1.40). Catalysed by pyruvate kinase: pyk.
2-Oxoglutarate <=> Succinyl-CoA. 2-Oxoglutarate + CoA + NAD+ <=> Succinyl-CoA + CO2 + NADH + H+ (R08549, EC 1.2.1.105). Catalysed by dihydrolipoyl dehydrogenase: pdhD.
2-Hydroxy-6-oxoocta-2,4,7-trienoate <=> 3-Vinylcatechol. 3-Vinylcatechol + Oxygen <=> 2-Hydroxy-6-oxoocta-2,4,7-trienoate (R05404, EC 1.13.11.2). Catalysed by catechol 2,3-dioxygenase: catE.
(S)-Methylmalonate semialdehyde <=> Methylmalonate. (S)-Methylmalonate semialdehyde + NAD+ + H2O <=> Methylmalonate + NADH + H+ (R03869, EC 1.2.1.3). Catalysed by aldehyde dehydrogenase (NAD+): calB.
Mandelonitrile <=> Prunasin. Prunasin + H2O <=> Mandelonitrile + D-Glucose (R02558, EC 3.2.1.21). Catalysed by beta-glucosidase: bglB (NCTC10172_00453).
Prunasin <=> Amygdalin. Prunasin + D-Glucose <=> Amygdalin + H2O (R02985, EC 3.2.1.21). Catalysed by beta-glucosidase: bglB.
Quercetin <=> Isoquercitrin. Isoquercitrin + H2O <=> Quercetin + beta-D-Glucose (R13065, EC 3.2.1.21). Catalysed by beta-glucosidase: bglB.
Glycerone phosphate <=> Methylglyoxal. Glycerone phosphate <=> Methylglyoxal + Orthophosphate (R01016, EC 4.2.3.3). Catalysed by methylglyoxal synthase: mgsA (NCTC10172_00411).
D-Fructose 6-phosphate <=> D-Fructose 1,6-bisphosphate. Diphosphate + D-Fructose 6-phosphate <=> Orthophosphate + D-Fructose 1,6-bisphosphate (R00764, EC 2.7.1.90). Catalysed by ATP-dependent phosphofructokinase / diphosphate-dependent phosphofructokinase: pfkA_1.
GTP <=> Guanosine 3'-diphosphate 5'-triphosphate. ATP + GTP <=> AMP + Guanosine 3'-diphosphate 5'-triphosphate (R00429, EC 2.7.6.5). Catalysed by GTP diphosphokinase / guanosine-3',5'-bis(diphosphate) 3'-diphosphatase: relA (NCTC10172_00531).
Guanosine 3'-diphosphate 5'-triphosphate <=> Guanosine 3',5'-bis(diphosphate). Guanosine 3'-diphosphate 5'-triphosphate + H2O <=> Guanosine 3',5'-bis(diphosphate) + Orthophosphate (R03409, EC 3.6.1.11, 3.6.1.40). Catalysed by exopolyphosphatase / guanosine-5'-triphosphate,3'-diphosphate pyrophosphatase: gppA (NCTC10172_01299).
Guanosine 3',5'-bis(diphosphate) <=> GDP. Guanosine 3',5'-bis(diphosphate) + H2O <=> GDP + Diphosphate (R00336, EC 3.1.7.2). Catalysed by GTP diphosphokinase / guanosine-3',5'-bis(diphosphate) 3'-diphosphatase: relA.
GDP <=> GTP. GTP + Pyruvate <=> GDP + Phosphoenolpyruvate (R00430, EC 2.7.1.40). Catalysed by pyruvate kinase: pyk.
Guanine <=> GMP. GMP + Diphosphate <=> Guanine + 5-Phospho-alpha-D-ribose 1-diphosphate (R01229, EC 2.4.2.8). Catalysed by hypoxanthine phosphoribosyltransferase: hpt (NCTC10172_01117).
Xanthine <=> Xanthosine 5'-phosphate. Xanthosine 5'-phosphate + Diphosphate <=> Xanthine + 5-Phospho-alpha-D-ribose 1-diphosphate (R02142, EC 2.4.2.8). Catalysed by hypoxanthine phosphoribosyltransferase: hpt.
Xanthosine 5'-phosphate <=> Xanthosine. Xanthosine 5'-phosphate + H2O <=> Xanthosine + Orthophosphate (R02719, EC 3.1.3.5). Catalysed by 5'/3'-nucleotidase: surE; 5'-nucleotidase / UDP-sugar diphosphatase: yhcR.
Xanthosine <=> Xanthine. Xanthosine + Orthophosphate <=> Xanthine + alpha-D-Ribose 1-phosphate (R02297, EC 2.4.2.1). Catalysed by purine-nucleoside phosphorylase: deoD_1.
Deoxyguanosine <=> dGMP. dGMP + H2O <=> Deoxyguanosine + Orthophosphate (R01968, EC 3.1.3.5). Catalysed by 5'/3'-nucleotidase: surE; 5'-nucleotidase / UDP-sugar diphosphatase: yhcR.
Deoxyguanosine <=> Guanine. Deoxyguanosine + Orthophosphate <=> Guanine + 2-Deoxy-D-ribose 1-phosphate (R01969, EC 2.4.2.1). Catalysed by purine-nucleoside phosphorylase: deoD_1.
GTP <=> dGTP. GTP + Formate <=> dGTP + CO2 + H2O (R11633, EC 1.1.98.6). Catalysed by ribonucleoside-triphosphate reductase (formate): nrdD (NCTC10172_01178).
Dihydrofolate <=> Folate. Dihydrofolate + NAD+ <=> Folate + NADH + H+ (R02235, EC 1.5.1.3). Catalysed by dihydrofolate reductase: dfrA.
Folate <=> Tetrahydrofolate. Tetrahydrofolate + 2 NAD+ <=> Folate + 2 NADH + 2 H+ (R00937, EC 1.5.1.3). Catalysed by dihydrofolate reductase: dfrA.
Tetrahydrofolate <=> 10-Formyltetrahydrofolate. L-Methionyl-tRNA + 10-Formyltetrahydrofolate <=> Tetrahydrofolate + N-Formylmethionyl-tRNA (R03940, EC 2.1.2.9). Catalysed by methionyl-tRNA formyltransferase: fmt (NCTC10172_00689).
Folate <=> Tetrahydrofolate. Tetrahydrofolate + 2 NADP+ <=> Folate + 2 NADPH + 2 H+ (R00940, EC 1.5.1.3). Catalysed by dihydrofolate reductase: dfrA.
Dihydrofolate <=> Folate. Dihydrofolate + NADP+ <=> Folate + NADPH + H+ (R02236, EC 1.5.1.3). Catalysed by dihydrofolate reductase: dfrA.
Adenosine <=> Adenine. Adenosine + Orthophosphate <=> Adenine + alpha-D-Ribose 1-phosphate (R01561, EC 2.4.2.1). Catalysed by purine-nucleoside phosphorylase: deoD_1.
AMP <=> Adenine. AMP + Diphosphate <=> Adenine + 5-Phospho-alpha-D-ribose 1-diphosphate (R00190, EC 2.4.2.7). Catalysed by adenine phosphoribosyltransferase: apt (NCTC10172_00532).
P1,P4-Bis(5'-adenosyl)tetraphosphate <=> ATP. P1,P4-Bis(5'-adenosyl)tetraphosphate + H2O <=> ATP + AMP (R00184, EC 3.6.1.61). Catalysed by diadenosine hexaphosphate hydrolase (ATP-forming): NCTC10172_00318.
dATP <=> dADP. dATP + Pyruvate <=> dADP + Phosphoenolpyruvate (R01138, EC 2.7.1.40). Catalysed by pyruvate kinase: pyk.
dADP <=> dAMP. ATP + dAMP <=> ADP + dADP (R01547, EC 2.7.4.3). Catalysed by adenylate kinase: MCYN0050.
dAMP <=> Deoxyadenosine. dAMP + H2O <=> Deoxyadenosine + Orthophosphate (R02088, EC 3.1.3.5). Catalysed by 5'/3'-nucleotidase: surE; 5'-nucleotidase / UDP-sugar diphosphatase: yhcR.
Deoxyadenosine <=> Adenine. Deoxyadenosine + Orthophosphate <=> Adenine + 2-Deoxy-D-ribose 1-phosphate (R02557, EC 2.4.2.1). Catalysed by purine-nucleoside phosphorylase: deoD_1.
ATP <=> dATP. ATP + Formate <=> dATP + CO2 + H2O (R11634, EC 1.1.98.6). Catalysed by ribonucleoside-triphosphate reductase (formate): nrdD.
L-Methionine <=> L-Methionine S-oxide. L-Methionine + Thioredoxin disulfide + H2O <=> L-Methionine S-oxide + Thioredoxin (R02025, EC 1.8.4.14). Catalysed by L-methionine (R)-S-oxide reductase: msrC (NCTC10172_01243).
1-(5'-Phosphoribosyl)-5-amino-4-imidazolecarboxamide <=> 5-Amino-4-imidazolecarboxyamide. 1-(5'-Phosphoribosyl)-5-amino-4-imidazolecarboxamide + Diphosphate <=> 5-Amino-4-imidazolecarboxyamide + 5-Phospho-alpha-D-ribose 1-diphosphate (R04378, EC 2.4.2.7). Catalysed by adenine phosphoribosyltransferase: apt.
Hypoxanthine <=> Deoxyinosine. Deoxyinosine + Orthophosphate <=> Hypoxanthine + 2-Deoxy-D-ribose 1-phosphate (R02748, EC 2.4.2.1). Catalysed by purine-nucleoside phosphorylase: deoD_1.
IMP <=> Hypoxanthine. IMP + Diphosphate <=> Hypoxanthine + 5-Phospho-alpha-D-ribose 1-diphosphate (R01132, EC 2.4.2.8). Catalysed by hypoxanthine phosphoribosyltransferase: hpt.
IMP <=> GMP. IMP + Ammonia + NADP+ <=> GMP + NADPH + H+ (R01134, EC 1.7.1.7). Catalysed by GMP reductase: guaC (NCTC10172_00496).
Dimethylallyl diphosphate <=> tRNA containing 6-isopentenyladenosine. Dimethylallyl diphosphate + tRNA adenine <=> Diphosphate + tRNA containing 6-isopentenyladenosine (R01122, EC 2.5.1.75). Catalysed by tRNA dimethylallyltransferase: miaA (NCTC10172_00587).
2-Oxobutanoate <=> Propanoyl-CoA. 2-Oxobutanoate + CoA <=> Propanoyl-CoA + Formate (R06987, EC 2.3.1.54). Catalysed by formate C-acetyltransferase: pflB.
D-Fructose 1-phosphate <=> Glycerone phosphate. D-Fructose 1-phosphate <=> Glycerone phosphate + D-Glyceraldehyde (R02568, EC 4.1.2.13). Catalysed by fructose-bisphosphate aldolase, class II: fba.
D-Fructose <=> D-Fructose 1-phosphate. Protein N(pi)-phospho-L-histidine + D-Fructose <=> Protein histidine + D-Fructose 1-phosphate (R03232, EC 2.7.1.202). Catalysed by fructose PTS system EIIA component: fruA (NCTC10172_00124).
alpha-D-Glucose <=> beta-D-Glucose (R01602, EC 5.1.3.3). Catalysed by aldose 1-epimerase: galM.
alpha-D-Glucose <=> Dextrin. Dextrin + H2O <=> D-Glucose + Dextrin (R01791, EC 3.2.1.10). Catalysed by oligo-1,6-glucosidase: malL_1 (NCTC10172_00354), malL_2 (NCTC10172_00454), malL_3 (NCTC10172_00892).
